One subsystem of EMBL GEMs Bifidobacterium animalis subsp lactis DSM 10140, a genome-scale metabolic model of Bifidobacterium animalis subsp lactis DSM 10140: 9 reactions and 8 genes.
The model file names no subsystems; reactions are grouped by the subsystem or pathway that their identifiers have in BiGG, VMH, KEGG or MetaCyc, so a group may be only a fragment of its pathway.

1. Fumarase, EC 4.2.1.2
   Fumarate + H2O ⇌ L-Malate  (cytosol)

2. Malate dehydrogenase, EC 1.1.1.37
   L-Malate + Nicotinamide adenine dinucleotide ⇌ H+ + Nicotinamide adenine dinucleotide - reduced + Oxaloacetate  (cytosol)
   Genes: WP_004218209.1 or WP_004218626.1

3. Citrate synthase, EC 2.3.3.3
   Acetyl-CoA + H2O + Oxaloacetate → Citrate + Coenzyme A + H+  (cytosol)
   Genes: WP_004218767.1

4. Aconitase, EC 4.2.1.3
   Citrate ⇌ Isocitrate  (cytosol)
   Genes: WP_004218731.1

5. Aconitase (half-reaction B, Isocitrate hydro-lyase), EC 4.2.1.3
   Cis-Aconitate + H2O ⇌ Isocitrate  (cytosol)
   Genes: WP_004218731.1

6. Isocitrate dehydrogenase (NADP), EC 1.1.1.42
   Isocitrate + Nicotinamide adenine dinucleotide phosphate ⇌ 2-Oxoglutarate + CO2 + Nicotinamide adenine dinucleotide phosphate - reduced  (cytosol)
   Genes: WP_004218022.1

7. Aconitase (half-reaction A, Citrate hydro-lyase), EC 4.2.1.3
   Citrate ⇌ Cis-Aconitate + H2O  (cytosol)
   Genes: WP_004218731.1

8. Succinate dehydrogenase, EC 1.3.5.1
   Flavin adenine dinucleotide reduced + Fumarate → Flavin adenine dinucleotide oxidized + Succinate  (cytosol)
   Genes: WP_004218290.1

9. Succinyl-CoA synthetase (ADP-forming), EC 6.2.1.5
   ATP + Coenzyme A + Succinate ⇌ ADP + Phosphate + Succinyl-CoA  (cytosol)
   Genes: WP_004217962.1 and WP_004217963.1

Genes: WP_004218731.1, WP_004218767.1, WP_004218022.1, WP_004218209.1, WP_004218626.1, WP_004218290.1, WP_004217962.1, WP_004217963.1

Subsystem: Citric Acid Cycle